Organism: Homo sapiens
Category: Metabolic

Description
A triglyceride (TG, triacylglycerol, TAG, or triacylglyceride) is an ester derived from glycerol and three fatty acids. Triglycerides are the main constituents of body fat in humans and other animals, as well as vegetable fat. They are also present in the blood to enable the bidirectional transference of adipose fat and blood glucose from the liver, and are a major component of human skin oils. (Wikipedia) De novo biosynthesis of triglycerides is also known as the phosphatidic acid pathway, and it is mainly associated with the liver and adipose tissue. All membrane-localized enzymes are coloured dark green in the image. First, dihydroxyacetone phosphate (or glycerone phosphate) from glycolysis is used by the cytosolic enzyme glycerol-3-phosphate dehydrogenase [NAD(+)] to synthesize sn-glycerol 3-phosphate. Second, the mitochondrial outer membrane enzyme glycerol-3-phosphate acyltransferase esterifies an acyl-group to the sn-1 position of sn-glycerol 3-phosphate to form 1-acyl-sn-glycerol 3-phosphate (lysophosphatidic acid or LPA). The next three steps are localized to the endoplasmic reticulum membrane. The enzyme 1-acyl-sn-glycerol-3-phosphate acyltransferase converts LPA into phosphatidic acid (1,2-diacyl-sn-glycerol 3-phosphate) by esterifying an acyl-group to the sn-2 position of the glycerol backbone. Next, magnesium-dependent phosphatidate phosphatase catalyzes the conversion of phosphatidic acid into diacylglycerol. Last, the enzyme diacylglycerol O-acyltransferase synthesizes triacylglycerol from diacylglycerol and a fatty acyl-CoA.

Reactions
1. NADH + Dihydroxyacetone phosphate + Hydrogen Ion => NAD + Glycerol 3-phosphate; catalysed by Glycerol-3-phosphate dehydrogenase [NAD(+)], cytoplasmic (GPD1)
2. gamma-Linolenoyl-CoA + Glycerol 3-phosphate => Coenzyme A + LPA(18:3(6Z,9Z,12Z)/0:0); catalysed by Glycerol-3-phosphate acyltransferase 1, mitochondrial (GPAM)
3. Eicosapentaenoyl-CoA + LPA(18:3(6Z,9Z,12Z)/0:0) => Coenzyme A + PA(18:3(6Z,9Z,12Z)/20:5(5Z,8Z,11Z,14Z,17Z)); catalysed by 1-acyl-sn-glycerol-3-phosphate acyltransferase alpha (AGPAT1)
4. Water + PA(18:3(6Z,9Z,12Z)/20:5(5Z,8Z,11Z,14Z,17Z)) => Phosphate + DG(18:3(6Z,9Z,12Z)/20:5(5Z,8Z,11Z,14Z,17Z)/0:0); catalysed by Phosphatidate phosphatase LPIN1 (LPIN1)
5. gamma-Linolenoyl-CoA + DG(18:3(6Z,9Z,12Z)/20:5(5Z,8Z,11Z,14Z,17Z)/0:0) => Coenzyme A + TG(18:3(6Z,9Z,12Z)/20:5(5Z,8Z,11Z,14Z,17Z)/18:3(6Z,9Z,12Z)); catalysed by Diacylglycerol O-acyltransferase 1 (DGAT1)

Linked pathways
Glycolysis via Dihydroxyacetone phosphate

Proteins
Glycerol-3-phosphate acyltransferase 1, mitochondrial (GPAM, Q9HCL2); Glycerol-3-phosphate dehydrogenase [NAD(+)], cytoplasmic (GPD1, P21695); 1-acyl-sn-glycerol-3-phosphate acyltransferase alpha (AGPAT1, Q99943); Diacylglycerol O-acyltransferase 1 (DGAT1, O75907); Phosphatidate phosphatase LPIN1 (LPIN1, Q14693)

Metabolites
Coenzyme A; DG(18:3(6Z,9Z,12Z)/20:5(5Z,8Z,11Z,14Z,17Z)/0:0); Dihydroxyacetone phosphate; Eicosapentaenoyl-CoA; Glycerol 3-phosphate; Hydrogen Ion; LPA(18:3(6Z,9Z,12Z)/0:0); NAD; NADH; PA(18:3(6Z,9Z,12Z)/20:5(5Z,8Z,11Z,14Z,17Z)); Phosphate; TG(18:3(6Z,9Z,12Z)/20:5(5Z,8Z,11Z,14Z,17Z)/18:3(6Z,9Z,12Z)); Water; gamma-Linolenoyl-CoA

References
PMID 18238778, PMID 21873652, PMID 16214399, PMID 8944226, PMID 24549054, PMID 7772607, PMID 14702039, PMID 17974005

Pathway: De Novo Triacylglycerol Biosynthesis TG(18:3(6Z,9Z,12Z)/20:5(5Z,8Z,11Z,14Z,17Z)/18:3(6Z,9Z,12Z)) (SMP0024688, PW025563)